LF_bin_14_pep (JianfengLiu1/Biohydrogen_GEMs_iMeta): Transport of unknown mechanism
Organism: an organism or community that the file does not name
7 reactions.
The model file names no subsystems; reactions are grouped by the subsystem or pathway that their identifiers have in BiGG, VMH, KEGG or MetaCyc, so a group may be only a fragment of its pathway.

Boundary reactions, cytosol, both ways: 4-Aminobenzoate.

Boundary reactions, extracellular space, leaves the system: Acetamide; Hydroxylamine.

Boundary reactions, extracellular space, both ways: Fumarate; Thiamin; Trimethylamine.

Boundary reactions, cytosol, leaves the system: Isobutyric acid.